# Phosphatidylethanolamine Biosynthesis PE(22:5(7Z,10Z,13Z,16Z,19Z)/20:4(8Z,11Z,14Z,17Z)) (SMP0015798, PW016670)

Organism: Homo sapiens
Category: Metabolite Pathway / Metabolic

## Summary
Phosphatidylethanolamines (PE) are a class of phospholipids that incorporate a phosphoric acid headgroup into a diacylglycerol backbone. They are the second most abundant phospholipid in eukaryotic cell membranes, and contrary to phosphatidylcholine, it is concentrated with phosphatidylserine in the cell membrane's inner leaflet. In Homo sapiens, there exist two phosphatidylethanolamine biosynthesis pathways. In the visualization, all enzymes that are dark green in colour are membrane-localized. The first pathway synthesizes phosphatidylethanolamine from ethanolamine via the Kennedy pathway. First, the cytosol-localized enzyme choline/ethanolamine kinase catalyzes the conversion of choline into phosphocholine. Second, choline-phosphate cytidylyltransferase, localized to the endoplasmic reticulum membrane, catalyzes the conversion of phosphocholine to CDP-choline. Last, choline/ethanolaminephosphotransferase catalyzes phosphatidylcholine biosynthesis from CDP-choline. It requires either magnesium or manganese ions as cofactors. Phosphatidylethanolamine is also synthesized from phosphatidylserine at the mitochondrial inner membrane by phosphatidylserine decarboxylase. Phosphatidylserine, itself, is synthesized using a base-exchange reaction with phosphatidylcholine. This reaction is catalyzed by phosphatidylserine synthase which is located in the endoplasmic reticulum membrane.

## Reactions
1. Ethanolamine + Adenosine triphosphate => Adenosine diphosphate + Hydrogen Ion + O-Phosphoethanolamine; enzyme: Choline kinase alpha (CHKA); EC 2.7.1.82
2. Cytidine triphosphate + O-Phosphoethanolamine => CDP-Ethanolamine + Pyrophosphate; enzyme: Ethanolamine-phosphate cytidylyltransferase (PCYT2); EC 2.7.7.14
3. CDP-Ethanolamine + DG(22:5(7Z,10Z,13Z,16Z,19Z)/20:4(8Z,11Z,14Z,17Z)/0:0) => Cytidine monophosphate + PE(22:5(7Z,10Z,13Z,16Z,19Z)/20:4(8Z,11Z,14Z,17Z)); enzyme: Choline/ethanolaminephosphotransferase 1 (CEPT1)
4. L-Serine + PC(22:5(7Z,10Z,13Z,16Z,19Z)/20:4(8Z,11Z,14Z,17Z)) => Choline + PS(22:5(7Z,10Z,13Z,16Z,19Z)/20:4(8Z,11Z,14Z,17Z)); enzyme: Phosphatidylserine synthase 1 (PTDSS1); EC 2.7.8.-
5. PS(22:5(7Z,10Z,13Z,16Z,19Z)/20:4(8Z,11Z,14Z,17Z)) => Carbon dioxide + PE(22:5(7Z,10Z,13Z,16Z,19Z)/20:4(8Z,11Z,14Z,17Z)); enzyme: Phosphatidylserine decarboxylase proenzyme (PISD)

## Linked pathways
Phosphatidylcholine Biosynthesis via PC(22:5(7Z,10Z,13Z,16Z,19Z)/20:4(8Z,11Z,14Z,17Z))

## Proteins
Phosphatidylserine synthase 1 (PTDSS1, P48651); Phosphatidylserine decarboxylase proenzyme (PISD, Q9UG56); Ethanolamine-phosphate cytidylyltransferase (PCYT2, Q99447); Choline/ethanolaminephosphotransferase 1 (CEPT1, Q9Y6K0); Choline kinase alpha (CHKA, P35790)

## Metabolites
Adenosine diphosphate; Adenosine triphosphate; CDP-Ethanolamine; Carbon dioxide; Choline; Cytidine monophosphate; Cytidine triphosphate; DG(22:5(7Z,10Z,13Z,16Z,19Z)/20:4(8Z,11Z,14Z,17Z)/0:0); Ethanolamine; Hydrogen Ion; L-Serine; O-Phosphoethanolamine; PC(22:5(7Z,10Z,13Z,16Z,19Z)/20:4(8Z,11Z,14Z,17Z)); PE(22:5(7Z,10Z,13Z,16Z,19Z)/20:4(8Z,11Z,14Z,17Z)); PS(22:5(7Z,10Z,13Z,16Z,19Z)/20:4(8Z,11Z,14Z,17Z)); Pyrophosphate

## References
PMID 22791820, PMID 10893425, PMID 19915674, PMID 1618328, PMID 16554811, PMID 15489334, PMID 9083101, PMID 14702039